Purine synthesis in Escherichia coli DEC9B
Subsystem of AGORA2 Escherichia coli DEC9B, a genome-scale metabolic model of Escherichia coli DEC9B, version 2.01. It holds 13 reactions and 19 genes.

- N6-(1,2-Dicarboxyethyl)-AMP <=> AMP + Fumarate in the cytosol. adenylsuccinate lyase (EC 4.3.2.2), encoded by (WP_000423729.1 or BD08_RS18295) or (BD08_RS18295 or WP_000423729.1).
- (S)-2-[5-Amino-1-(5-phospho-D-ribosyl)imidazole-4-carboxamido]succinate <=> 5-Amino-1-(5-Phospho-D-ribosyl)imidazole-4-carboxamide + Fumarate in the cytosol. adenylosuccinate lyase (EC 4.3.2.2), encoded by (BD08_RS18295 or WP_000423729.1) or (WP_000423729.1 or BD08_RS18295).
- 10-Formyltetrahydrofolate + 5-Amino-1-(5-Phospho-D-ribosyl)imidazole-4-carboxamide <=> 5-Formamido-1-(5-phospho-D-ribosyl)imidazole-4-carboxamide + 5,6,7,8-Tetrahydrofolate in the cytosol. Phosphoribosylaminoimidazolecarboxamide Formyltransferase (EC 2.1.2.3), encoded by BD08_RS02540 and BD08_RS02540.
- H2O + IMP <=> 5-Formamido-1-(5-phospho-D-ribosyl)imidazole-4-carboxamide in the cytosol. IMP Cyclohydrolase (EC 2.1.2.3, 3.5.4.10), encoded by BD08_RS02540 and BD08_RS02540.
- L-glutamine + H2O + 5-Phospho-alpha-D-ribose 1-diphosphate => L-glutamate + Diphosphate + 5-Phospho-beta-D-ribosylamine in the cytosol. Glutamine Phosphoribosyldiphosphate Amidotransferase (EC 2.4.2.14), encoded by (WP_000334220.1 or BD08_RS11725) or BD08_RS17595.
- ATP + Glycine + 5-Phospho-beta-D-ribosylamine => ADP + N1-(5-Phospho-D-ribosyl)glycinamide + H+ + phosphate in the cytosol. phosphoribosylglycinamide synthetase (EC 6.3.4.13), encoded by BD08_RS02545 or WP_000866809.1.
- 10-Formyltetrahydrofolate + N1-(5-Phospho-D-ribosyl)glycinamide => N2-Formyl-N1-(5-phospho-D-ribosyl)glycinamide + H+ + 5,6,7,8-Tetrahydrofolate in the cytosol. phosphoribosylglycinamide formyltransferase, irreversible (EC 2.1.2.2), encoded by (BD08_RS10670 or WP_001028614.1) or (WP_001028614.1 or BD08_RS10670).
- ATP + N2-Formyl-N1-(5-phospho-D-ribosyl)glycinamide + L-glutamine + H2O => ADP + 2-(Formamido)-N1-(5-phospho-D-ribosyl)acetamidine + L-glutamate + H+ + phosphate in the cytosol. Phosphoribosylformylglycinamidine Synthase (EC 6.3.5.3), encoded by BD08_RS10150 and BD08_RS10150 and unknown gene.
- ATP + 2-(Formamido)-N1-(5-phospho-D-ribosyl)acetamidine => ADP + 5-amino-1-(5-phospho-D-ribosyl)imidazole + 2 H+ + phosphate in the cytosol. phosphoribosylaminoimidazole synthase (EC 6.3.3.1), encoded by (BD08_RS10675 or WP_001341612.1) or (WP_001341612.1 or BD08_RS10675).
- 5-amino-1-(5-phospho-D-ribosyl)imidazole + ATP + Bicarbonate => 5-amino-1-(5-phospho-D-ribosyl)imidazole-4-carboxylate + ADP + H+ + phosphate in the cytosol. Phosphoribosylaminoimidazole carboxylase (EC 4.1.1.21), encoded by BD08_RS21260 and BD08_RS21265.
- 5-amino-1-(5-phospho-D-ribosyl)imidazole-4-carboxylate + L-aspartate + ATP => (S)-2-[5-Amino-1-(5-phospho-D-ribosyl)imidazole-4-carboxamido]succinate + ADP + H+ + phosphate in the cytosol. phosphoribosylaminoimidazolesuccinocarboxamide synthase (EC 6.3.2.6), encoded by BD08_RS10785 or (BD08_RS10675 or WP_001341612.1).
- ATP + Formate + N1-(5-Phospho-D-ribosyl)glycinamide => ADP + N2-Formyl-N1-(5-phospho-D-ribosyl)glycinamide + H+ + phosphate in the cytosol. GAR transformylase-T (EC 2.1.2.-), encoded by WP_000173494.1 or BD08_RS14615.
- ATP + Inosine => ADP + H+ + IMP in the cytosol. Insosine Kinase (EC 2.7.1.73), encoded by BD08_RS21460.